S1SBMLmodel (MolecularBioinformatics/NAD-GSMM), a genome-scale metabolic model of Homo sapiens: subsystems with one or two reactions

Objective Function - ATP
- ATP + H2O -> ADP + Biomass + H + Orthophosphate in the unknownCompartment1. OF ATP MitoCore Maximum ATP production (ATP hydrolysis), no gene assigned.

Objective Function - Heme
- Heme -> Biomass in the unknownCompartment2. OF HEME MitoCore Maximum Heme production, no gene assigned.

Objective Function - Lipid synthesis
- 0.18 Cardiolipin + 0.4 Phosphatidylcholine + 0.34 Phosphatidylethanolamine + 0.3 Phosphatidylserine -> Biomass in the unknownCompartment2. OF LIPID MitoCore Maximum lipid synthesis (Mito Inner Membrane), no gene assigned.

Objective Function - Protein Synthesis
- 0.76 L-Alanine + 0.54 L-Arginine + 0.42 L-Asparagine + 0.53 L-Aspartate + 0.07 L-Cysteine + 0.49 L-Glutamine + 0.58 L-Glutamate + 0.81 Glycine + 0.19 L-Histidine + 0.43 L-Isoleucine + 0.82 L-Leucine + 0.89 L-Lysine + 0.23 L-Methionine + 0.39 L-Phenylalanine + 0.62 L-Proline + 0.59 L-Serine + 0.47 L-Threonine + 0.02 L-Tryptophan + 0.24 L-Tyrosine + 0.53 L-Valine -> Biomass in the unknownCompartment2. OF PROTEIN MitoCore Maxmium production of amino acids for protein synthesis, no gene assigned.

Electron transport chain CI
- H [unknownCompartment2] + 3.996 Proton Motive Force [unknownCompartment2] + NADH [unknownCompartment2] + 0.002 Oxygen [unknownCompartment2] + 0.999 Ubiquinone [unknownCompartment2] <-> 3.996 Proton Motive Force [unknownCompartment1] + NAD [unknownCompartment2] + 0.002 O2.- [unknownCompartment2] + 0.999 Ubiquinol [unknownCompartment2]. CI MitoCore NADH dehydrogenase (EC 1.6.5.3, 1.6.5.8, 1.6.5.9), encoded by NDUFS7 and NDUFS8 and NDUFV2 and NDUFS3 and NDUFS2 and NDUFV1 and NDUFS1 and MT-ND1 and MT-ND2 and MT-ND3 and MT-ND4 and MT-ND4L and MT-ND5 and MT-ND6 and NDUFS6 and NDUFA12 and NDUFS4 and NDUFA9 and NDUFAB1 and NDUFA2 and NDUFB3 and NDUFA5 and NDUFA6 and NDUFA11 and NDUFB11 and NDUFS5 and NDUFB4 and NDUFA13 and NDUFB7 and NDUFA8 and NDUFB9 and NDUFB10 and NDUFB8 and NDUFC2 and NDUFB2 and NDUFA7 and NDUFA3 and COXFA4 and NDUFB5 and NDUFB1 and NDUFC1 and NDUFA10 and COXFA4L2 and NDUFV3 and NDUFB6.

Electron transport chain CII
- Ubiquinone + Succinate <-> Fumarate + Ubiquinol in the unknownCompartment2. CII MitoCore succinate dehydrogenase (EC 1.3.5.1), encoded by SDHA and SDHB and SDHC.

Electron transport chain CIII
- 2 Ferricytochrome c [unknownCompartment2] + 2 Proton Motive Force [unknownCompartment2] + Ubiquinol [unknownCompartment2] <-> 2 Ferrocytochrome c [unknownCompartment2] + 4 Proton Motive Force [unknownCompartment1] + Ubiquinone [unknownCompartment2]. CIII MitoCore cytochrome c reductase (EC 1.10.2.2), encoded by MT-CYB and CYC1 and CYCS and UQCRFS1 and UQCRB and UQCRH and UQCRC2 and UQCRC1 and UQCR11 and UQCR10 and TTC19.

Electron transport chain CIV
- 4 Ferrocytochrome c [unknownCompartment2] + 8 Proton Motive Force [unknownCompartment2] + Oxygen [unknownCompartment2] -> 4 Ferricytochrome c [unknownCompartment2] + 4 Proton Motive Force [unknownCompartment1] + 2 H2O [unknownCompartment2]. CIV MitoCore cytochrome c oxidase (EC 1.9.3.1), encoded by MT-CO1 and MT-CO2 and MT-CO3 and COX4I1 and COX4I2 and COX5A and COX5B and COX6A1 and COX6A2 and COX6B1 and COX6B2 and COX6C and COX7A1 and COX7A2 and COX7A2L and COX7B and COX7C and COX7A2L and COX8A and COX8C.

Electron transport chain CV
- ADP [unknownCompartment2] + H [unknownCompartment2] + 2.7 Proton Motive Force [unknownCompartment1] + Orthophosphate [unknownCompartment2] <-> ATP [unknownCompartment2] + 2.7 Proton Motive Force [unknownCompartment2] + H2O [unknownCompartment2]. CV MitoCore ATP synthase (EC 3.6.3.14, 3.6.3.10, 3.6.3.6), encoded by ATP5F1A and ATP5F1B and ATP5F1C and ATP5F1D and ATP5F1E and ATP5PB and (ATP5MC1 or ATP5MC2 or ATP5MC3) and ATP5PD and ATP5ME and ATP5PF and ATP5MF and ATP5MG and ATP5MGL and ATP5PO and MT-ATP6 and MT-ATP8.

Reductive carboxylation
- Citrate <-> Isocitrate in the unknownCompartment1. ACONT Citrate -> Isocitrate (EC 4.2.1.3), encoded by ACO1.
- Isocitrate + NADP <-> 2-Oxoglutarate + CO2 + NADPH in the unknownCompartment1. ICDHy Isocitrate + NADP(+) -> 2-oxoglutarate + CO(2) + NADPH (EC 1.1.1.42), encoded by IDH1.

Reductive carboxylation / Acetyl-CoA production for biosynthesis
- ATP + Citrate + CoA -> Acetyl-CoA + ADP + Oxaloacetate + Orthophosphate in the unknownCompartment1. ACITL ATP + Citrate + CoA --> ADP + Orthophosphate + Acetyl-CoA + Oxaloacetate (EC 2.3.3.8), encoded by ACLY.

Glycerol phosphate shuttle
- sn-Glycerol 3-phosphate + NAD <-> Glycerone phosphate + H + NADH in the unknownCompartment1. G3PD1 sn-Glycerol 3-phosphate + NAD+ --> Glycerone phosphate + NADH + H+ (EC 1.1.1.8), encoded by GPD1 or GPD1L.
- sn-Glycerol 3-phosphate [unknownCompartment1] + Ubiquinone [unknownCompartment2] -> Glycerone phosphate [unknownCompartment1] + Ubiquinol [unknownCompartment2]. r0205 sn-Glycerol 3-phosphate + Ubiquinone --> Glycerone phosphate + Ubiquinol (EC 1.1.5.3), encoded by GPD2.

FA and ketone body metabolism / Ketogenesis
- 2 Acetyl-CoA <-> Acetoacetyl-CoA + CoA in the unknownCompartment2. ACACT1rm 2 Acetyl-CoA --> CoA + Acetoacetyl-CoA (EC 2.3.1.9), encoded by ACAT1.

Butanoate metabolism
- ATP + Butanoic acid + CoA -> AMP + Butanoyl-CoA + Diphosphate in the unknownCompartment2. FACOAL40im ATP + Butanoic acid + CoA --> AMP + Diphosphate + Butanoyl-CoA (EC 6.2.1.2), encoded by ACSM3 or ACSM6.

Ketone bodies - degradation
- (R)-3-Hydroxybutanoate + NAD <-> Acetoacetate + H + NADH in the unknownCompartment2. BDHm (R)-3-Hydroxybutanoate + NAD+ --> Acetoacetate + NADH + H+ (EC 1.1.1.30), encoded by BDH1.
- Acetoacetate + Succinyl-CoA <-> Acetoacetyl-CoA + Succinate in the unknownCompartment2. OCOAT1m Succinyl-CoA + Acetoacetate --> Succinate + Acetoacetyl-CoA (EC 2.8.3.5), encoded by OXCT1.

Ketogenesis
- Acetoacetyl-CoA + Acetyl-CoA + H2O -> CoA + H + (S)-3-Hydroxy-3-methylglutaryl-CoA in the unknownCompartment2. HMGCOASim Acetyl-CoA + H2O + Acetoacetyl-CoA --> S)-3-Hydroxy-3-methylglutaryl-CoA + CoA (EC 2.3.3.10), encoded by HMGCS2. Closed in the default model.

Ketogenesis / Leucine degradation
- (S)-3-Hydroxy-3-methylglutaryl-CoA -> Acetoacetate + Acetyl-CoA in the unknownCompartment2. HMGLm (S)-3-Hydroxy-3-methylglutaryl-CoA --> Acetyl-CoA + Acetoacetate (EC 4.1.3.4), encoded by HMGCL.

Propanoate synthesis
- H + (S)-Methylmalonyl-CoA -> CO2 + Propanoyl-CoA in the unknownCompartment2. MMCDm (S)-Methylmalonyl-CoA --> Propanoyl-CoA + CO2 (EC 4.1.1.41), encoded by ECHDC1.
- H2O + Propanoyl-CoA <-> CoA + H + Propanoate in the unknownCompartment2. RE2649M H20 + Propanoyl-CoA  -> Propanoate + CoA + H+ (EC 3.1.2.2), encoded by ACOT2.

Threonine degradation
- L-Threonine -> 2-Oxobutanoate + Ammonia in the unknownCompartment1. THRD L L-Threonine --> 2-Oxobutanoate + Ammonia (EC 4.3.1.19), encoded by SDS or SDSL.
- 2-Oxobutanoate [unknownCompartment1] + H [unknownCompartment1] + 0.18 Proton Motive Force [unknownCompartment1] -> 2-Oxobutanoate [unknownCompartment2] + H [unknownCompartment2] + 0.18 Proton Motive Force [unknownCompartment2]. r1155 2-oxobutanoate transport into mitochondrion, encoded by unknown gene.

Threonine and Methionine degradation
- 2-Oxobutanoate + CoA + NAD -> CO2 + NADH + Propanoyl-CoA in the unknownCompartment2. r1154 2-Oxobutanoate + CoA + NAD+ --> Propanoyl-CoA + NADH + CO2 (EC 1.2.4.4, 2.3.1.168, 1.8.1.4), encoded by BCKDHA and BCKDHB and DBT and DLD.
- 2-Hydroxybutanoic acid + NAD <-> 2-Oxobutanoate + H + NADH in the unknownCompartment1. 2HBO 2-Hydroxybutanoic acid + NAD+ --> 2-Oxobutanoate + NADH + H+ (EC 1.1.1.27), encoded by LDHB.

Methionine and Serine degradation
- Homocysteine + L-Serine <-> L-Cystathionine + H2O in the unknownCompartment1. CYSTS L-Serine + L-Homocysteine --> L-Cystathionine + H2O (EC 4.2.1.22), encoded by CBS.
- L-Cystathionine + H2O -> 2-Oxobutanoate + L-Cysteine + Ammonia in the unknownCompartment1. CYSTGL L-Cystathionine + H2O --> L-Cysteine + Ammonia + 2-Oxobutanoate (EC 4.4.1.1), encoded by CTH.

Cysteine degradation I
- 3-Sulfino-L-alanine + 2-Oxoglutarate + H <-> 3-Sulfinylpyruvate + L-Glutamate in the unknownCompartment1. 3SALATAi 3-Sulfino-L-alanine + 2-Oxoglutarate --> 3-Sulfinylpyruvate + L-Glutamate (EC 2.6.1.1), encoded by GOT1.
- 3-Sulfinylpyruvate + H2O <-> H + Pyruvate + Sulfite in the unknownCompartment1. 3SPYRSP 3-Sulfinylpyruvate + H2O --> Sulfite + Pyruvate (EC 3.13.1), encoded by COBRAProtein239. Non-Enzymatic

Cysteine degradation III
- L-Cysteine + H2O -> H + Hydrogen sulfide + Ammonia + Pyruvate in the unknownCompartment1. r0193 L-Cysteine + H2O --> Hydrogen sulfide + Pyruvate + Ammonia (EC 4.4.1.1), encoded by CTH.

Tryptophan / Lysine Metabolism
- 2-Oxoadipate + CoA + NAD -> CO2 + Glutaryl-CoA + NADH in the unknownCompartment2. 2OXOADOXm 2-Oxoadipate + CoA + NAD+ --> Glutaryl-CoA + CO2 + NADH + H+ (EC 1.2.4.2, 2.3.1.61, 1.8.1.4), encoded by OGDH and DLST and DLD.
- Glutaryl-CoA + H + Ubiquinone -> Crotonoyl-CoA + CO2 + Ubiquinol in the unknownCompartment2. r0541 Glutaryl-CoA + Q --> QH2 + Crotonoyl-CoA + CO2 (EC 1.3.8.6), encoded by GCDH.

Proline degradation
- L-Proline + Ubiquinone -> (S)-1-Pyrroline-5-carboxylate + H + Ubiquinol in the unknownCompartment2. PROD2mB MitoCore Proline + Q --> (S)-1-Pyrroline-5-carboxylate + QH2 (EC 1.5.5.2), encoded by PRODH.

Proline degradation/synthesis
- L-Glutamate 5-semialdehyde <-> (S)-1-Pyrroline-5-carboxylate + H + H2O in the unknownCompartment2. G5SADrm L-Glutamate 5-semialdehyde --> (S)-1-Pyrroline-5-carboxylate + H2O, encoded by COBRAProtein239. Non-Enzymatic

Proline / ornithine degradation
- L-Glutamate 5-semialdehyde + H2O + NAD -> L-Glutamate + 2 H + NADH in the unknownCompartment2. r0074 L-Glutamate 5-semialdehyde + NAD+ + H2O --> L-Glutamate + NADH + H+ (EC 1.2.1.88), encoded by ALDH4A1.

Ornithine degradation
- 2-Oxoglutarate + L-Ornithine <-> L-Glutamate + L-Glutamate 5-semialdehyde in the unknownCompartment2. ORNTArm L-Ornithine + 2-Oxoglutarate --> L-Glutamate 5-semialdehyde + L-Glutamate (EC 2.6.1.13), encoded by OAT.

GABA shunt
- L-Glutamate + H -> 4-Aminobutanoate + CO2 in the unknownCompartment1. GLUDC L-Glutamate --> 4-Aminobutanoate + CO2 (EC 4.1.1.15), encoded by GAD2.
- H2O + NAD + Succinate semialdehyde -> 2 H + NADH + Succinate in the unknownCompartment2. r0178 Succinate semialdehyde + NAD+ + H2O --> Succinate + NADH + H+ (EC 1.2.1.24), encoded by ALDH5A1.

GABA shunt - transport
- 4-Aminobutanoate [unknownCompartment1] <-> 4-Aminobutanoate [unknownCompartment2]. 4ABUTtm 4-aminobutanoate (GABA) mitochondrial transport, encoded by unknown gene.

Glutamate degradation/synthesis
- L-Glutamate + H2O + NAD -> 2-Oxoglutarate + H + NADH + Ammonia in the unknownCompartment2. GLUDxm L-Glutamate + NAD+ + H2O --> 2-Oxoglutarate + NH3 + NADH + H+ (EC 1.4.1.3), encoded by GLUD1 or GLUD2.
- L-Glutamate + H2O + NADP -> 2-Oxoglutarate + H + NADPH + Ammonia in the unknownCompartment2. GLUDym L-Glutamate + NADP+ + H2O --> 2-Oxoglutarate + NH3 + NADPH + H+ (EC 1.4.1.3), encoded by GLUD1 or GLUD2.

Glutamate degradation/synthesis - cytosolic
- L-Glutamate + H2O + NAD -> 2-Oxoglutarate + H + NADH + Ammonia in the unknownCompartment1. GLUDxi L-Glutamate + NAD+ + H2O --> 2-Oxoglutarate + NH3 + NADH + H+ (EC 1.4.1.3), encoded by GLUD1.
- L-Glutamate + H2O + NADP -> 2-Oxoglutarate + H + NADPH + Ammonia in the unknownCompartment1. GLUDy L-Glutamate + NADP+ + H2O --> 2-Oxoglutarate + NH3 + NADPH + H+ (EC 1.4.1.3), encoded by GLUD1.

Glutamine synthesis
- ATP + L-Glutamate + Ammonia -> ADP + L-Glutamine + H + Orthophosphate in the unknownCompartment1. GLNS ATP + L-Glutamate + NH3 --> ADP + Orthophosphate + L-Glutamine (EC 6.3.1.2), encoded by GLUL.

Glutamine degradation
- L-Glutamine + H2O -> L-Glutamate + Ammonia in the unknownCompartment2. GLUNm L-Glutamine + H2O --> L-Glutamate + NH3 (EC 3.5.1.2), encoded by GLS or GLS2.

Glutamine degradation - cytosolic
- L-Glutamine + H2O -> L-Glutamate + Ammonia in the unknownCompartment1. GLUN MitoCore L-Glutamine + H2O --> L-Glutamate + NH3 (EC 3.5.1.2), encoded by GLS or CAD.

Serine degradation
- L-Serine -> Ammonia + Pyruvate in the unknownCompartment1. r0060 L-Serine --> Pyruvate + Ammonia (EC 4.3.1.17, 4.3.1.19), encoded by SDS or SRR or SDSL.

Citrulline biosynthesis
- 2 ATP + HCO3- + Ammonia -> 2 ADP + Carbamoyl phosphate + 2 H + Orthophosphate in the unknownCompartment2. CBPSam 2 ATP + Ammonia + HCO3 --> 2 ADP + Orthophosphate + Carbamoyl phosphate (EC 6.3.4.16), encoded by CPS1.
- Carbamoyl phosphate + L-Ornithine -> L-Citrulline + H + Orthophosphate in the unknownCompartment2. OCBTm Carbamoyl phosphate + L-Ornithine --> Orthophosphate + L-Citrulline (EC 2.1.3.3), encoded by OTC.

NOS Signalling
- L-Arginine + H + NADPH + Oxygen -> H2O + NADP + N(omega)-Hydroxyarginine in the unknownCompartment1. NOS1 L-Arginine + Oxygen + NADPH + H+ --> N-(omega)-Hydroxyarginine + NADP+ + H2O (EC 1.14.13.39), encoded by NOS2.
- NADPH + N(omega)-Hydroxyarginine + Oxygen -> L-Citrulline + H + H2O + NADP + Nitric oxide in the unknownCompartment1. NOS2 NADPH + 2 N-(omega)-Hydroxyarginine + 2 Oxygen + H+ --> NADP+ + 2 Nitric oxide + 2 L-Citrulline + 2 H2O (EC 1.14.13.39), encoded by NOS2.

Glutathione degradation
- Glutathione + H2O -> Cys-Gly + L-Glutamate in the unknownCompartment1. r0129 Glutathione + H2O --> Cys-Gly + L-Glutamate (EC 3.4.19.13), encoded by GGT6 or GGT7.
- Cys-Gly + H2O -> L-Cysteine + Glycine in the unknownCompartment1. AMPTASECG Cys-Gly + H2O --> L-Cysteine + Glycine (EC 3.4.11.2), encoded by ANPEP.

Glutathione synthesis
- ATP + L-Cysteine + L-Glutamate -> ADP + gamma-L-Glutamyl-L-cysteine + H + Orthophosphate in the unknownCompartment1. GLUCYS ATP + L-Glutamate + L-Cysteine --> ADP + Orthophosphate + gamma-L-Glutamyl-L-cysteine (EC 6.3.2.2), encoded by GCLC.
- ATP + gamma-L-Glutamyl-L-cysteine + Glycine -> ADP + Glutathione + H + Orthophosphate in the unknownCompartment1. GTHS ATP + gamma-L-Glutamyl-L-cysteine + Glycine --> ADP + Orthophosphate + Glutathione (EC 6.3.2.3), encoded by GSS.

Phenylalanine degradation
- Oxygen + L-Phenylalanine + Tetrahydrobiopterin -> Dihydrobiopterin + H2O + L-Tyrosine in the unknownCompartment1. r0399 Tetrahydrobiopterin + L-Phenylalanine + Oxygen --> Dihydrobiopterin + L-Tyrosine + H2O (EC 1.14.16.1), encoded by PAH.
- Dihydrobiopterin + H + NADH <-> NAD + Tetrahydrobiopterin in the unknownCompartment1. DHPR Dihydrobiopterin + NADH + H+ --> Tetrahydrobiopterin + NAD+ (EC 1.5.1.34), encoded by QDPR.

Asparagine synthesis
- L-Aspartate + ATP + L-Glutamine + H2O -> AMP + L-Asparagine + L-Glutamate + H + Diphosphate in the unknownCompartment1. ASNS1 ATP + L-Aspartate + L-Glutamine + H2O --> AMP + Diphosphate + L-Asparagine + L-Glutamate (EC 6.3.5.4), encoded by ASNS.

Asparagine degradation
- L-Asparagine + H2O -> L-Aspartate + Ammonia in the unknownCompartment1. r0127 L-Asparagine + H2O --> L-Aspartate + Ammonia (EC 3.5.1.1), encoded by ASPG.

Beta-alanine synthesis
- L-Aspartate + H -> beta-Alanine + CO2 in the unknownCompartment1. ASP1DC L-Aspartate --> beta-Alanine + CO2 (EC 4.1.1.11), encoded by GADL1. Closed in the default model.

Creatine ATP buffer
- ATP + Creatine <-> ADP + Phosphocreatine in the unknownCompartment1. CKc ATP + Creatine --> ADP + Phosphocreatine (EC 2.7.3.2), encoded by CKB or CKM.
- ATP + Creatine <-> ADP + Phosphocreatine in the unknownCompartment2. CK ATP + Creatine --> ADP + Phosphocreatine (EC 2.7.3.2), encoded by CKMT2.

Acetate production
- Acetyl-CoA + H2O -> Acetate + CoA + H in the unknownCompartment1. ACOAHi Acetyl-CoA + H2O --> CoA + Acetate (EC 3.1.2.1), encoded by ACOT12.